Pathway: Metabolic pathways - Paracoccus pantotrophus (part 8 of 8)
KEGG pathway ppan01100
Organism: Paracoccus pantotrophus (Prokaryotes > Bacteria > Alphaproteobacteria > Paracoccus)
Derived from the reference map by orthology, which does not show that the pathway is active here.

[Further reactions]
- R-S-Glutathione <=> R-S-Cysteinylglycine. R-S-Glutathione + H2O <=> R-S-Cysteinylglycine + L-Glutamate (R03916, EC 2.3.2.2). Catalysed by gamma-glutamyltranspeptidase / glutathione hydrolase: ggt.
- R-S-Cysteinylglycine <=> S-Substituted L-cysteine. R-S-Cysteinylglycine + H2O <=> S-Substituted L-cysteine + Glycine (R04951, EC 3.4.11.1, 3.4.11.2). Catalysed by leucyl aminopeptidase: ESD82_10960, ESD82_13820; aminopeptidase N: pepN.
- Glutathione disulfide <=> Glutathione. 2 Glutathione + NADP+ <=> Glutathione disulfide + NADPH + H+ (R00115, EC 1.8.1.7). Catalysed by glutathione reductase (NADPH): gorA (ESD82_01405).
- Glutathione <=> 5-Oxoproline + Cys-Gly. Glutathione <=> Cys-Gly + 5-Oxoproline (R11861, EC 4.3.2.7). Catalysed by glutathione-specific gamma-glutamylcyclotransferase: ESD82_08170, ESD82_14975.
- Glutathione disulfide <=> Glutathione. 2 Glutathione + ROOH <=> Glutathione disulfide + H2O + ROH (R12578, EC 1.11.1.27). Catalysed by glutaredoxin/glutathione-dependent peroxiredoxin: ESD82_18870.
- Nitroalkane <=> Nitrite. Ethylnitronate + Oxygen + Reduced FMN <=> Acetaldehyde + Nitrite + FMN + H2O (R00025, EC 1.13.12.16). Catalysed by nitronate monooxygenase: ESD82_02225, ESD82_21375.
- Peptide <=> L-Proline. Peptide + H2O <=> L-Proline + Peptide (R00135, EC 3.4.11.5). Catalysed by proline iminopeptidase: pip (ESD82_11220).
- (R)-Malate <=> Pyruvate. (R)-Malate + NAD+ <=> Pyruvate + CO2 + NADH + H+ (R00215, EC 1.1.1.83). Catalysed by tartrate dehydrogenase/decarboxylase / D-malate dehydrogenase: ESD82_01220.
- 4-Carboxy-4-hydroxy-2-oxoadipate <=> Oxaloacetate. 4-Carboxy-4-hydroxy-2-oxoadipate <=> Oxaloacetate + Pyruvate (R00350, EC 4.1.3.17). Catalysed by 4-hydroxy-4-methyl-2-oxoglutarate aldolase: ligK, ESD82_20465.
- 4-Hydroxy-2-oxoglutarate <=> Glyoxylate. 4-Hydroxy-2-oxoglutarate <=> Pyruvate + Glyoxylate (R00470, EC 4.1.3.42). Catalysed by 2-dehydro-3-deoxyphosphogluconate aldolase / (4S)-4-hydroxy-2-oxoglutarate aldolase: eda.
- L-Asparagine <=> L-Aspartate. L-Asparagine + H2O <=> L-Aspartate + Ammonia (R00485, EC 3.5.1.1). Catalysed by L-asparaginase: ESD82_02980.
- ITP <=> IMP. ITP + H2O <=> IMP + Diphosphate (R00720, EC 3.6.1.66). Catalysed by XTP/dITP diphosphohydrolase: rdgB; nucleoside triphosphate diphosphatase: mazG.
- ITP <=> IDP. ATP + IDP <=> ADP + ITP (R00722, EC 2.7.4.6). Catalysed by nucleoside-diphosphate kinase: ESD82_14800.
- Ethanol <=> Acetaldehyde. Ethanol + NAD+ <=> Acetaldehyde + NADH + H+ (R00754, EC 1.1.1.1). Catalysed by S-(hydroxymethyl)glutathione dehydrogenase / alcohol dehydrogenase: ESD82_21250; alcohol dehydrogenase, propanol-preferring: ESD82_03160, adhP.
- Mannitol <=> D-Fructose. Mannitol + NAD+ <=> D-Fructose + NADH + H+ (R00868, EC 1.1.1.67). Catalysed by mannitol 2-dehydrogenase: ESD82_03260.
- D-Sorbitol <=> D-Fructose. D-Sorbitol + NAD+ <=> D-Fructose + NADH + H+ (R00875, EC 1.1.1.-). Catalysed by galactitol 2-dehydrogenase / sorbitol dehydrogenase: ESD82_07620.
- D-Ribose <=> D-Ribose 5-phosphate. ATP + D-Ribose <=> ADP + D-Ribose 5-phosphate (R01051, EC 2.7.1.15). Catalysed by ribokinase: ESD82_18790.
- O-Acetyl-L-homoserine <=> L-Homocysteine. O-Acetyl-L-homoserine + Hydrogen sulfide <=> L-Homocysteine + Acetate (R01287, EC 2.5.1.49). Catalysed by O-acetylhomoserine (thiol)-lyase: ESD82_13995.
- Acyl-[acyl-carrier protein] <=> trans-2,3-Dehydroacyl-[acyl-carrier protein]. Acyl-[acyl-carrier protein] + NADP+ <=> trans-2,3-Dehydroacyl-[acyl-carrier protein] + NADPH + H+ (R01404, EC 1.3.1.10). Catalysed by enoyl-[acyl-carrier protein] reductase I: ESD82_00465, fabI.
- Cob(I)alamin <=> Cobamide coenzyme. ATP + Cob(I)alamin <=> Triphosphate + Cobamide coenzyme (R01492, EC 2.5.1.17). Catalysed by cob(I)alamin adenosyltransferase: ESD82_11505; cob(I)alamin adenosyltransferase: cobO.
- Deoxycytidine <=> dCMP. dCMP + H2O <=> Deoxycytidine + Orthophosphate (R01664, EC 3.1.3.5, 3.1.3.89). Catalysed by 5'/3'-nucleotidase: surE; 5'-nucleotidase: ESD82_21570; 5'-nucleotidase / UDP-sugar diphosphatase: ESD82_07390.
- Pyridoxal <=> Pyridoxamine. Pyridoxamine + H2O + Oxygen <=> Pyridoxal + Ammonia + Hydrogen peroxide (R01710, EC 1.4.3.5). Catalysed by pyridoxamine 5'-phosphate oxidase: pdxH.
- Pyridoxal <=> Pyridoxine. Pyridoxine + Oxygen <=> Pyridoxal + Hydrogen peroxide (R01711, EC 1.4.3.5). Catalysed by pyridoxamine 5'-phosphate oxidase: pdxH.
- (R)-S-Lactoylglutathione <=> (R)-Lactate. (R)-S-Lactoylglutathione + H2O <=> Glutathione + (R)-Lactate (R01736, EC 3.1.2.6). Catalysed by hydroxyacylglutathione hydrolase: gloB (ESD82_17030).
- O-Acetyl-L-homoserine <=> L-Homoserine. Acetyl-CoA + L-Homoserine <=> CoA + O-Acetyl-L-homoserine (R01776, EC 2.3.1.31). Catalysed by homoserine O-succinyltransferase/O-acetyltransferase: ESD82_06785.
- O-Acetyl-L-homoserine <=> L-Homocysteine. O-Acetyl-L-homoserine + Thiosulfate + Thioredoxin + H+ <=> L-Homocysteine + Sulfite + Thioredoxin disulfide + Acetate (R02026). Catalysed by O-acetylhomoserine (thiol)-lyase: ESD82_13995.
- Imidazole-4-acetaldehyde <=> Imidazole-4-acetate. Imidazole-4-acetaldehyde + NAD+ + H2O <=> Imidazole-4-acetate + NADH + H+ (R04065, EC 1.2.1.3). Catalysed by aldehyde dehydrogenase (NAD+): ESD82_01215, ESD82_04355, ESD82_06295, ESD82_07835, ESD82_10485.
- Nicotinamide-beta-riboside <=> Nicotinamide. Nicotinamide-beta-riboside + Orthophosphate <=> Nicotinamide + alpha-D-Ribose 1-phosphate (R02294, EC 2.4.2.1). Catalysed by purine-nucleoside phosphorylase: ESD82_12110.
- Nicotinamide-beta-riboside <=> Nicotinamide D-ribonucleotide. Nicotinamide D-ribonucleotide + H2O <=> Nicotinamide-beta-riboside + Orthophosphate (R02323, EC 3.1.3.5). Catalysed by 5'/3'-nucleotidase: surE; 5'-nucleotidase / UDP-sugar diphosphatase: ESD82_07390.
- Nicotinamide D-ribonucleotide <=> NAD+. NAD+ + H2O <=> AMP + Nicotinamide D-ribonucleotide (R00103, EC 3.6.1.9). Catalysed by nucleoside triphosphate diphosphatase: mazG.
- Nicotinamide D-ribonucleotide <=> NAD+. ATP + Nicotinamide D-ribonucleotide <=> Diphosphate + NAD+ (R00137, EC 2.7.7.18). Catalysed by nicotinate-nucleotide adenylyltransferase: ESD82_15190.
- Nicotinamide D-ribonucleotide <=> Nicotinate D-ribonucleotide. Nicotinamide D-ribonucleotide + H2O <=> Nicotinate D-ribonucleotide + Ammonia (R02322, EC 3.5.1.42). Catalysed by nicotinamide-nucleotide amidase: ESD82_01385.
- L-Rhamnose <=> L-Rhamnulose (R02437, EC 5.3.1.14). Catalysed by L-rhamnose isomerase / sugar isomerase: rhaI (ESD82_16495).
- 2,4-Diketo-3-deoxy-L-fuconate <=> (S)-Lactate. 2,4-Diketo-3-deoxy-L-fuconate + H2O <=> (S)-Lactate + Pyruvate (R10691, EC 3.7.1.26). Catalysed by 2,4-didehydro-3-deoxy-L-rhamnonate hydrolase: ESD82_10495, ESD82_14365.
- Deoxycytidine <=> Deoxyuridine. Deoxycytidine + H2O <=> Deoxyuridine + Ammonia (R02485, EC 3.5.4.5). Catalysed by cytidine deaminase: ESD82_12965.
- Deoxyuridine <=> dUMP. ATP + Deoxyuridine <=> ADP + dUMP (R02099, EC 2.7.1.21). Catalysed by thymidine kinase: ESD82_14810.
- Deoxyuridine <=> dUMP. dUMP + H2O <=> Deoxyuridine + Orthophosphate (R02102, EC 3.1.3.5, 3.1.3.89). Catalysed by 5'/3'-nucleotidase: surE; 5'-nucleotidase: ESD82_21570; 5'-nucleotidase / UDP-sugar diphosphatase: ESD82_07390.
- Deoxyuridine <=> Uracil. Deoxyuridine + Orthophosphate <=> Uracil + 2-Deoxy-D-ribose 1-phosphate (R02484, EC 2.4.2.4, 2.4.2.1). Catalysed by thymidine phosphorylase: ESD82_12970; purine-nucleoside phosphorylase: ESD82_12110.
- (R)-Lactaldehyde <=> Methylglyoxal. (R)-Lactaldehyde + NAD+ <=> Methylglyoxal + NADH + H+ (R02527, EC 1.1.1.79). Catalysed by glyoxylate/hydroxypyruvate reductase: ESD82_01145, ESD82_04720.
- (R)-S-Lactoylglutathione <=> Methylglyoxal. (R)-S-Lactoylglutathione <=> Glutathione + Methylglyoxal (R02530, EC 4.4.1.5). Catalysed by lactoylglutathione lyase: ESD82_01625, ESD82_08610.
- beta-D-Fructose 6-phosphate <=> alpha-D-Glucose 6-phosphate. alpha-D-Glucose 6-phosphate <=> beta-D-Fructose 6-phosphate (R02740, EC 5.3.1.9). Catalysed by glucose-6-phosphate isomerase: ESD82_13905.
- 2-Deoxy-D-ribose 1-phosphate <=> 2-Deoxy-D-ribose 5-phosphate (R02749, EC 5.4.2.7). Catalysed by phosphopentomutase: ESD82_12975.
- 2-Deoxy-D-ribose 5-phosphate <=> D-Glyceraldehyde 3-phosphate. 2-Deoxy-D-ribose 5-phosphate <=> D-Glyceraldehyde 3-phosphate + Acetaldehyde (R01066, EC 4.1.2.4). Catalysed by deoxyribose-phosphate aldolase: deoC (ESD82_06300).
- 2-Deoxy-D-ribose 5-phosphate <=> Deoxyribose. 2-Deoxy-D-ribose 5-phosphate + ADP <=> Deoxyribose + ATP (R02750, EC 2.7.1.15). Catalysed by ribokinase: ESD82_18790.
- 3-Oxoacyl-[acyl-carrier protein] <=> (3R)-3-Hydroxyacyl-[acyl-carrier protein]. (3R)-3-Hydroxyacyl-[acyl-carrier protein] + NADP+ <=> 3-Oxoacyl-[acyl-carrier protein] + NADPH + H+ (R02767, EC 1.1.1.100). Catalysed by 3-oxoacyl-[acyl-carrier protein] reductase: ESD82_04360, ESD82_08870, ESD82_10395, fabG, ESD82_19075.
- (3R)-3-Hydroxyacyl-[acyl-carrier protein] <=> trans-2,3-Dehydroacyl-[acyl-carrier protein]. (3R)-3-Hydroxyacyl-[acyl-carrier protein] <=> trans-2,3-Dehydroacyl-[acyl-carrier protein] + H2O (R10208, EC 4.2.1.59). Catalysed by 3-hydroxyacyl-[acyl-carrier protein] dehydratase / trans-2-decenoyl-[acyl-carrier protein] isomerase: fabA; 3-hydroxyacyl-[acyl-carrier-protein] dehydratase: fabZ.
- UDP-N-acetylmuramoyl-L-alanine <=> UDP-N-acetylmuramoyl-L-alanyl-D-glutamate. ATP + UDP-N-acetylmuramoyl-L-alanine + D-Glutamate <=> ADP + Orthophosphate + UDP-N-acetylmuramoyl-L-alanyl-D-glutamate (R02783, EC 6.3.2.9). Catalysed by UDP-N-acetylmuramoylalanine--D-glutamate ligase: ESD82_12450.
- UDP-N-acetylmuramoyl-L-alanyl-gamma-D-glutamyl-L-lysine <=> UDPMurNAc(oyl-L-Ala-D-gamma-Glu-L-Lys-D-Ala-D-Ala). ATP + UDP-N-acetylmuramoyl-L-alanyl-gamma-D-glutamyl-L-lysine + D-Alanyl-D-alanine <=> ADP + Orthophosphate + UDPMurNAc(oyl-L-Ala-D-gamma-Glu-L-Lys-D-Ala-D-Ala) (R04573, EC 6.3.2.10). Catalysed by UDP-N-acetylmuramoyl-tripeptide--D-alanyl-D-alanine ligase: murF.
- UDPMurNAc(oyl-L-Ala-D-gamma-Glu-L-Lys-D-Ala-D-Ala) <=> MurAc(oyl-L-Ala-D-gamma-Glu-L-Lys-D-Ala-D-Ala)-diphospho-undecaprenol. UDPMurNAc(oyl-L-Ala-D-gamma-Glu-L-Lys-D-Ala-D-Ala) + di-trans,poly-cis-Undecaprenyl phosphate <=> UMP + MurAc(oyl-L-Ala-D-gamma-Glu-L-Lys-D-Ala-D-Ala)-diphospho-undecaprenol (R05629, EC 2.7.8.13). Catalysed by phospho-N-acetylmuramoyl-pentapeptide-transferase: ESD82_12445.
- MurAc(oyl-L-Ala-D-gamma-Glu-L-Lys-D-Ala-D-Ala)-diphospho-undecaprenol <=> Undecaprenyl-diphospho-N-acetylmuramoyl-(N-acetylglucosamine)-L-alanyl-gamma-D-glutamyl-L-lysyl-D-alanyl-D-alanine. MurAc(oyl-L-Ala-D-gamma-Glu-L-Lys-D-Ala-D-Ala)-diphospho-undecaprenol + UDP-N-acetyl-alpha-D-glucosamine <=> Undecaprenyl-diphospho-N-acetylmuramoyl-(N-acetylglucosamine)-L-alanyl-gamma-D-glutamyl-L-lysyl-D-alanyl-D-alanine + UDP (R05662, EC 2.4.1.227). Catalysed by UDP-N-acetylglucosamine--N-acetylmuramyl-(pentapeptide) pyrophosphoryl-undecaprenol N-acetylglucosamine transferase: ESD82_06765.
- XTP <=> Xanthosine 5'-phosphate. XTP + H2O <=> Xanthosine 5'-phosphate + Diphosphate (R02720, EC 3.6.1.66). Catalysed by XTP/dITP diphosphohydrolase: rdgB.
- Pantetheine <=> Pantetheine 4'-phosphate. ATP + Pantetheine <=> ADP + Pantetheine 4'-phosphate (R02971, EC 2.7.1.33). Catalysed by type III pantothenate kinase: ESD82_12935.
- UDP-N-acetylmuramoyl-L-alanine <=> UDP-N-acetylmuramate. ATP + UDP-N-acetylmuramate + L-Alanine <=> ADP + Orthophosphate + UDP-N-acetylmuramoyl-L-alanine (R03193, EC 6.3.2.8). Catalysed by UDP-N-acetylmuramate--alanine ligase: ESD82_06760.
- 4-Trimethylammoniobutanal <=> 4-Trimethylammoniobutanoate. 4-Trimethylammoniobutanal + NAD+ + H2O <=> 4-Trimethylammoniobutanoate + NADH + H+ (R03283, EC 1.2.1.3). Catalysed by aldehyde dehydrogenase (NAD+): ESD82_01215, ESD82_04355, ESD82_06295, ESD82_07835, ESD82_10485.
- 2-Carboxy-2,5-dihydro-5-oxofuran-2-acetate <=> 3-Carboxy-cis,cis-muconate (R03307, EC 5.5.1.2). Catalysed by 3-carboxy-cis,cis-muconate cycloisomerase: ESD82_05165.
- 3-Carboxy-cis,cis-muconate <=> 3,4-Dihydroxybenzoate. 3,4-Dihydroxybenzoate + Oxygen <=> 3-Carboxy-cis,cis-muconate (R01631, EC 1.13.11.3). Catalysed by protocatechuate 3,4-dioxygenase, alpha subunit: pcaG (ESD82_05175); protocatechuate 3,4-dioxygenase, beta subunit: pcaH (ESD82_05180).
- 2-Carboxy-2,5-dihydro-5-oxofuran-2-acetate <=> 2-Oxo-2,3-dihydrofuran-5-acetate. 2-Carboxy-2,5-dihydro-5-oxofuran-2-acetate <=> 2-Oxo-2,3-dihydrofuran-5-acetate + CO2 (R03470, EC 4.1.1.44). Catalysed by 4-carboxymuconolactone decarboxylase: pcaC (ESD82_05185), ESD82_12895, ESD82_12900.
- 2',3'-Cyclic AMP <=> 3'-AMP. 2',3'-Cyclic AMP + H2O <=> 3'-AMP (R03537, EC 3.1.4.16). Catalysed by 2',3'-cyclic-nucleotide 2'-phosphodiesterase / 3'-nucleotidase: ESD82_05335; 2',3'-cyclic-nucleotide 2'-phosphodiesterase: ESD82_06845.
- 3'-AMP <=> Adenosine. 3'-AMP + H2O <=> Adenosine + Orthophosphate (R01562, EC 3.1.3.6). Catalysed by 2',3'-cyclic-nucleotide 2'-phosphodiesterase / 3'-nucleotidase: ESD82_05335; 5'/3'-nucleotidase: surE.
- 2',3'-Cyclic UMP <=> 3'-UMP. 2',3'-Cyclic UMP + H2O <=> 3'-UMP (R03538, EC 3.1.4.16). Catalysed by 2',3'-cyclic-nucleotide 2'-phosphodiesterase / 3'-nucleotidase: ESD82_05335; 2',3'-cyclic-nucleotide 2'-phosphodiesterase: ESD82_06845.
- 3'-UMP <=> Uridine. 3'-UMP + H2O <=> Uridine + Orthophosphate (R01877, EC 3.1.3.6). Catalysed by 2',3'-cyclic-nucleotide 2'-phosphodiesterase / 3'-nucleotidase: ESD82_05335; 5'/3'-nucleotidase: surE.
- Carbamate <=> Carbamoyl phosphate. ATP + Carbamate <=> ADP + Carbamoyl phosphate (R01395, EC 6.3.5.5). Catalysed by carbamoyl-phosphate synthase large subunit: carB; carbamoyl-phosphate synthase small subunit: carA.
- L-Selenocysteine <=> L-Alanine + Hydrogen selenide. L-Selenocysteine + Reduced acceptor <=> Hydrogen selenide + L-Alanine + Acceptor (R03599, EC 4.4.1.16). Catalysed by cysteine desulfurase / selenocysteine lyase: ESD82_02960.
- Selenophosphoric acid <=> L-Selenocysteinyl-tRNA(Sec). L-Seryl-tRNA(Sec) + Selenophosphoric acid <=> L-Selenocysteinyl-tRNA(Sec) + Orthophosphate (R08219, EC 2.9.1.1). Catalysed by L-seryl-tRNA(Ser) seleniumtransferase: selA (ESD82_02290).
- 2-Dehydro-3-deoxy-L-fuconate <=> L-Fuconate. L-Fuconate <=> 2-Dehydro-3-deoxy-L-fuconate + H2O (R03688, EC 4.2.1.68). Catalysed by L-fuconate dehydratase: ESD82_14370.
- Phylloquinone <=> Phylloquinol. Phylloquinone + NADH + H+ <=> Phylloquinol + NAD+ (R03816, EC 1.6.5.2). Catalysed by NAD(P)H dehydrogenase (quinone): ESD82_05970.
- Glutaminyl-tRNA <=> L-Glutamyl-tRNA(Gln). Glutaminyl-tRNA + L-Glutamate + Orthophosphate + ADP <=> L-Glutamyl-tRNA(Gln) + L-Glutamine + ATP + H2O (R03905, EC 6.3.5.7). Catalysed by aspartyl-tRNA(Asn)/glutamyl-tRNA(Gln) amidotransferase subunit A: ESD82_10805, gatA (ESD82_12385); aspartyl-tRNA(Asn)/glutamyl-tRNA(Gln) amidotransferase subunit B: gatB (ESD82_05930); aspartyl-tRNA(Asn)/glutamyl-tRNA(Gln) amidotransferase subunit C: gatC (ESD82_12380).
- 2',3'-Cyclic CMP <=> 3'-CMP. 2',3'-Cyclic CMP + H2O <=> 3'-CMP (R03929, EC 3.1.4.16). Catalysed by 2',3'-cyclic-nucleotide 2'-phosphodiesterase / 3'-nucleotidase: ESD82_05335; 2',3'-cyclic-nucleotide 2'-phosphodiesterase: ESD82_06845.
- 3'-CMP <=> Cytidine. 3'-CMP + H2O <=> Cytidine + Orthophosphate (R02370, EC 3.1.3.6). Catalysed by 2',3'-cyclic-nucleotide 2'-phosphodiesterase / 3'-nucleotidase: ESD82_05335; 5'/3'-nucleotidase: surE.
- 3-Hydroxyisovaleryl-CoA <=> 3-Methylcrotonyl-CoA. 3-Hydroxyisovaleryl-CoA <=> 3-Methylcrotonyl-CoA + H2O (R04137, EC 4.2.1.17). Catalysed by 3-hydroxyacyl-CoA dehydrogenase / enoyl-CoA hydratase / 3-hydroxybutyryl-CoA epimerase: ESD82_07335.
- (2S,3S)-3-Hydroxy-2-methylbutanoyl-CoA <=> 2-Methylacetoacetyl-CoA. (2S,3S)-3-Hydroxy-2-methylbutanoyl-CoA + NAD+ <=> 2-Methylacetoacetyl-CoA + NADH + H+ (R04203, EC 1.1.1.35). Catalysed by 3-hydroxyacyl-CoA dehydrogenase / enoyl-CoA hydratase / 3-hydroxybutyryl-CoA epimerase: ESD82_07335.
- (2S,3S)-3-Hydroxy-2-methylbutanoyl-CoA <=> 2-Methylbut-2-enoyl-CoA. (2S,3S)-3-Hydroxy-2-methylbutanoyl-CoA <=> 2-Methylbut-2-enoyl-CoA + H2O (R04204, EC 4.2.1.17). Catalysed by 3-hydroxyacyl-CoA dehydrogenase / enoyl-CoA hydratase / 3-hydroxybutyryl-CoA epimerase: ESD82_07335.
- 2-Methylbut-2-enoyl-CoA <=> (S)-2-Methylbutanoyl-CoA. (S)-2-Methylbutanoyl-CoA + Acceptor <=> 2-Methylbut-2-enoyl-CoA + Reduced acceptor (R03172, EC 1.3.8.1, 1.3.8.7). Catalysed by butyryl-CoA dehydrogenase: ESD82_00110, ESD82_07960; acyl-CoA dehydrogenase: ESD82_10170.
- (1E)-4-Oxobut-1-ene-1,2,4-tricarboxylate <=> (1E,3E)-4-Hydroxybuta-1,3-diene-1,2,4-tricarboxylate (R07839, EC 5.3.2.8). Catalysed by 4-oxalomesaconate tautomerase: ESD82_14315.
- trans-3-Hydroxy-L-proline <=> 1-Pyrroline-2-carboxylate. trans-3-Hydroxy-L-proline <=> 1-Pyrroline-2-carboxylate + H2O (R04374, EC 4.2.1.77). Catalysed by trans-L-3-hydroxyproline dehydratase: ESD82_09105, ESD82_09165.
- 4-Carboxy-4-hydroxy-2-oxoadipate <=> (1E)-4-Oxobut-1-ene-1,2,4-tricarboxylate. 4-Carboxy-4-hydroxy-2-oxoadipate <=> (1E)-4-Oxobut-1-ene-1,2,4-tricarboxylate + H2O (R04478, EC 4.2.1.83). Catalysed by 4-oxalmesaconate hydratase: ESD82_01070; 4-oxalomesaconate hydratase: ESD82_14295.
- Phenylpropanoate <=> cis-3-(Carboxy-ethyl)-3,5-cyclo-hexadiene-1,2-diol. Phenylpropanoate + Oxygen + NADH + H+ <=> cis-3-(Carboxy-ethyl)-3,5-cyclo-hexadiene-1,2-diol + NAD+ (R06782, EC 1.14.12.19). Catalysed by 3-phenylpropionate/trans-cinnamate dioxygenase ferredoxin reductase component: ESD82_08065, ESD82_18865.
- 5-Hydroxyindoleacetaldehyde <=> 5-Hydroxyindoleacetate. 5-Hydroxyindoleacetaldehyde + NAD+ + H2O <=> 5-Hydroxyindoleacetate + H+ + NADH (R04903, EC 1.2.1.3). Catalysed by aldehyde dehydrogenase (NAD+): ESD82_01215, ESD82_04355, ESD82_06295, ESD82_07835, ESD82_10485.
- L-Selenocystathionine <=> Selenohomocysteine. L-Selenocystathionine + H2O <=> Selenohomocysteine + Ammonia + Pyruvate (R04941, EC 4.4.1.13). Catalysed by cysteine-S-conjugate beta-lyase: ESD82_12755.
- Selenohomocysteine <=> L-Selenomethionine. Selenohomocysteine + 5-Methyltetrahydropteroyltri-L-glutamate <=> L-Selenomethionine + Tetrahydropteroyltri-L-glutamate (R09365, EC 2.1.1.13). Catalysed by 5-methyltetrahydrofolate--homocysteine methyltransferase: bmt, metH.
- L-Selenomethionine <=> Selenomethionyl-tRNA(Met). ATP + L-Selenomethionine + tRNA(Met) <=> AMP + Diphosphate + Selenomethionyl-tRNA(Met) (R04773, EC 6.1.1.10). Catalysed by methionyl-tRNA synthetase: ESD82_17420.
- 2',3'-Cyclic GMP <=> Guanosine 3'-phosphate. 2',3'-Cyclic GMP + H2O <=> Guanosine 3'-phosphate (R05135, EC 3.1.4.16). Catalysed by 2',3'-cyclic-nucleotide 2'-phosphodiesterase / 3'-nucleotidase: ESD82_05335; 2',3'-cyclic-nucleotide 2'-phosphodiesterase: ESD82_06845.
- Guanosine 3'-phosphate <=> Guanosine. Guanosine 3'-phosphate + H2O <=> Guanosine + Orthophosphate (R02148, EC 3.1.3.6). Catalysed by 2',3'-cyclic-nucleotide 2'-phosphodiesterase / 3'-nucleotidase: ESD82_05335; 5'/3'-nucleotidase: surE.
- Ethanol <=> Acetaldehyde. Ethanol + 2 Ferricytochrome c <=> 2 Ferrocytochrome c + Acetaldehyde + 2 H+ (R05198, EC 1.1.2.8). Catalysed by alcohol dehydrogenase (cytochrome c): ESD82_07410.
- trans-3-Chloroacrylic acid <=> trans-3-Chloroallyl aldehyde. trans-3-Chloroallyl aldehyde + H2O <=> trans-3-Chloroacrylic acid + 2 H+ (R05237, EC 1.2.1.3). Catalysed by aldehyde dehydrogenase (NAD+): ESD82_01215, ESD82_04355, ESD82_06295, ESD82_07835, ESD82_10485.
- trans-3-Chloroallyl aldehyde <=> trans-3-Chloro-2-propene-1-ol. trans-3-Chloro-2-propene-1-ol + NAD+ <=> trans-3-Chloroallyl aldehyde + NADH + H+ (R05233, EC 1.1.1.1). Catalysed by S-(hydroxymethyl)glutathione dehydrogenase / alcohol dehydrogenase: ESD82_21250; alcohol dehydrogenase, propanol-preferring: ESD82_03160, adhP.
- cis-3-Chloroacrylic acid <=> cis-3-Chloroallyl aldehyde. cis-3-Chloroallyl aldehyde + H2O <=> cis-3-Chloroacrylic acid + 2 H+ (R05238, EC 1.2.1.3). Catalysed by aldehyde dehydrogenase (NAD+): ESD82_01215, ESD82_04355, ESD82_06295, ESD82_07835, ESD82_10485.
- cis-3-Chloroallyl aldehyde <=> cis-3-Chloro-2-propene-1-ol. cis-3-Chloro-2-propene-1-ol + NAD+ <=> cis-3-Chloroallyl aldehyde + NADH + H+ (R05234, EC 1.1.1.1). Catalysed by S-(hydroxymethyl)glutathione dehydrogenase / alcohol dehydrogenase: ESD82_21250; alcohol dehydrogenase, propanol-preferring: ESD82_03160, adhP.
- Chloroacetic acid <=> Chloroacetaldehyde. Chloroacetaldehyde + NAD+ + H2O <=> Chloroacetic acid + NADH + H+ (R05286, EC 1.2.1.3). Catalysed by aldehyde dehydrogenase (NAD+): ESD82_01215, ESD82_04355, ESD82_06295, ESD82_07835, ESD82_10485.
- Chloroacetaldehyde <=> 2-Chloroethanol. 2-Chloroethanol + 2 Ferricytochrome c <=> Chloroacetaldehyde + 2 Ferrocytochrome c + 2 H+ (R05285, EC 1.1.2.8). Catalysed by alcohol dehydrogenase (cytochrome c): ESD82_07410.
- Chloroacetic acid <=> Glycolate. Chloroacetic acid + H2O <=> Glycolate + Hydrochloric acid (R05287, EC 3.8.1.2). Catalysed by 2-haloacid dehalogenase: ESD82_01120.
- 2-Chloromaleylacetate <=> 2-Maleylacetate. 2-Chloromaleylacetate + NADH <=> 2-Maleylacetate + NAD+ + Cl- (R05355, EC 1.3.1.32). Catalysed by maleylacetate reductase: ESD82_09875.
- 4-Chlorophenol <=> 4-Chlorocatechol. 4-Chlorophenol + Oxygen + NADPH + H+ <=> 4-Chlorocatechol + NADP+ + H2O (R05441, EC 1.14.13.20). Catalysed by 2,4-dichlorophenol 6-monooxygenase: ESD82_09880.
- 4-Chlorocatechol <=> 5-Chloro-2-hydroxymuconic semialdehyde. 4-Chlorocatechol + Oxygen <=> 5-Chloro-2-hydroxymuconic semialdehyde (R05406, EC 1.13.11.2). Catalysed by catechol 2,3-dioxygenase: ESD82_19290.
- Cobalt-precorrin 3 <=> Cobalt-precorrin 4. Cobalt-precorrin 3 + S-Adenosyl-L-methionine <=> Cobalt-precorrin 4 + S-Adenosyl-L-homocysteine (R05809, EC 2.1.1.131). Catalysed by precorrin-3B C17-methyltransferase / cobalt-factor III methyltransferase: cobJ.
- L-Allothreonine <=> Glycine. L-Allothreonine <=> Glycine + Acetaldehyde (R06171, EC 4.1.2.48). Catalysed by threonine aldolase: ESD82_01380.
- (R,R)-Tartaric acid <=> 2-Hydroxy-3-oxosuccinate. (R,R)-Tartaric acid + NAD+ <=> 2-Hydroxy-3-oxosuccinate + NADH + H+ (R06180, EC 1.1.1.93). Catalysed by tartrate dehydrogenase/decarboxylase / D-malate dehydrogenase: ESD82_01220.
- 2-Fluorobenzoate <=> 2-Fluorocyclohexadiene-cis,cis-1,2-diol-1-carboxylate. 2-Fluorobenzoate + NADH + H+ + Oxygen <=> 2-Fluorocyclohexadiene-cis,cis-1,2-diol-1-carboxylate + NAD+ (R08100, EC 1.14.12.10). Catalysed by benzoate/toluate 1,2-dioxygenase subunit alpha: ESD82_01820; benzoate/toluate 1,2-dioxygenase subunit beta: benB.
- 3-Fluorobenzoate <=> 5-Fluorocyclohexadiene-cis,cis-1,2-diol-1-carboxylate. 3-Fluorobenzoate + NADH + H+ + Oxygen <=> 5-Fluorocyclohexadiene-cis,cis-1,2-diol-1-carboxylate + NAD+ (R08109, EC 1.14.12.10). Catalysed by benzoate/toluate 1,2-dioxygenase subunit alpha: ESD82_01820; benzoate/toluate 1,2-dioxygenase subunit beta: benB.
- 5-Fluorocyclohexadiene-cis,cis-1,2-diol-1-carboxylate <=> 4-Fluorocatechol. 5-Fluorocyclohexadiene-cis,cis-1,2-diol-1-carboxylate + NAD+ <=> 4-Fluorocatechol + NADH + CO2 + H+ (R08112, EC 1.3.1.25). Catalysed by dihydroxycyclohexadiene carboxylate dehydrogenase: ESD82_01805.
- 4-Fluorocatechol <=> 3-Fluoro-cis,cis-muconate. 4-Fluorocatechol + Oxygen <=> 3-Fluoro-cis,cis-muconate (R08115, EC 1.13.11.1). Catalysed by catechol 1,2-dioxygenase: catA.
- 3-Fluoro-cis,cis-muconate <=> 4-Fluoromuconolactone (R08116, EC 5.5.1.1). Catalysed by muconate cycloisomerase: ESD82_01835.
- 4-Fluorobenzoate <=> 4-Fluorocyclohexadiene-cis,cis-1,2-diol-1-carboxylate. 4-Fluorobenzoate + NADH + H+ + Oxygen <=> 4-Fluorocyclohexadiene-cis,cis-1,2-diol-1-carboxylate + NAD+ (R08110, EC 1.14.12.10). Catalysed by benzoate/toluate 1,2-dioxygenase subunit alpha: ESD82_01820; benzoate/toluate 1,2-dioxygenase subunit beta: benB.
- 4-Fluorocyclohexadiene-cis,cis-1,2-diol-1-carboxylate <=> 4-Fluorocatechol. 4-Fluorocyclohexadiene-cis,cis-1,2-diol-1-carboxylate + NAD+ <=> 4-Fluorocatechol + NADH + CO2 + H+ (R08113, EC 1.3.1.25). Catalysed by dihydroxycyclohexadiene carboxylate dehydrogenase: ESD82_01805.
- 1D-chiro-Inositol <=> 1-Keto-D-chiro-inositol. 1D-chiro-Inositol + NAD+ <=> 1-Keto-D-chiro-inositol + NADH + H+ (R09951, EC 1.1.1.369). Catalysed by myo-inositol 2-dehydrogenase / D-chiro-inositol 1-dehydrogenase: iolG.
- Furfural <=> 2-Furoate. Furfural + H2O + Oxygen <=> 2-Furoate + Hydrogen peroxide (R10212). Catalysed by 5-(hydroxymethyl)furfural/furfural oxidase: ESD82_07655.
- 2-Dehydro-3-deoxy-L-fuconate <=> 2,4-Diketo-3-deoxy-L-fuconate. 2-Dehydro-3-deoxy-L-fuconate + NAD+ <=> 2,4-Diketo-3-deoxy-L-fuconate + NADH + H+ (R10690, EC 1.1.1.434). Catalysed by 2-dehydro-3-deoxy-L-fuconate 4-dehydrogenase: ESD82_14360.
- (S)-2-Aminobutanoate <=> 2-Oxobutanoate. (S)-2-Aminobutanoate + 2-Oxoglutarate <=> 2-Oxobutanoate + L-Glutamate (R10991, EC 2.6.1.42). Catalysed by branched-chain amino acid aminotransferase: ESD82_11165.
- (S)-2-Aminobutanoate <=> gamma-L-Glutamyl-L-2-aminobutyrate. ATP + L-Glutamate + (S)-2-Aminobutanoate <=> ADP + Orthophosphate + gamma-L-Glutamyl-L-2-aminobutyrate (R10993, EC 6.3.2.2). Catalysed by glutamate---cysteine ligase: ESD82_07205.
- gamma-L-Glutamyl-L-2-aminobutyrate <=> Ophthalmate. ATP + gamma-L-Glutamyl-L-2-aminobutyrate + Glycine <=> ADP + Orthophosphate + Ophthalmate (R10994, EC 6.3.2.3). Catalysed by glutathione synthase: gshB.
- H. pylori KDO2-lipid IVA <=> Stearoyl-KDO2-lipid IVA. Octadecanoyl-[acyl-carrier protein] + H. pylori KDO2-lipid IVA <=> Stearoyl-KDO2-lipid IVA + Acyl-carrier protein (R12193, EC 2.3.1.-). Catalysed by Kdo2-lipid IVA lauroyltransferase/acyltransferase: ESD82_04455.
- Acyl-[acyl-carrier protein] <=> Acyl phosphate. Acyl-[acyl-carrier protein] + Orthophosphate <=> Acyl phosphate + Acyl-carrier protein (R12240, EC 2.3.1.274). Catalysed by phosphate acyltransferase: plsX (ESD82_05580).
- Acyl-[acyl-carrier protein] + Malonyl-[acyl-carrier protein] <=> 3-Oxoacyl-[acyl-carrier protein] + CO2 + Acyl-carrier protein (R02768, EC 2.3.1.179, 2.3.1.41). Catalysed by 3-oxoacyl-[acyl-carrier-protein] synthase I: fabB, ESD82_19415; 3-oxoacyl-[acyl-carrier-protein] synthase II: fabF.

[Other genes on the map]
- ccoN (ESD82_05520): cytochrome-c oxidase, cbb3-type subunit I [K00404; EC 7.1.1.9]
- ccoO (ESD82_05515): cytochrome c oxidase cbb3-type subunit II [K00405]
- ccoP (ESD82_05505): cytochrome c oxidase cbb3-type subunit III [K00406]
- petA (ESD82_18775): ubiquinol-cytochrome c reductase iron-sulfur subunit [K00411; EC 7.1.1.8]
- cydX (ESD82_08625): cytochrome bd-I oxidase subunit CydX [K00424; EC 7.1.1.7]
- cydX (ESD82_16810): cytochrome bd-I oxidase subunit CydX [K00424; EC 7.1.1.7]
- ESD82_07375: F0F1 ATP synthase subunit A [K02108]
- ESD82_07365: F0F1 ATP synthase subunit B' [K02109]
- ESD82_07370: F0F1 ATP synthase subunit C [K02110]
- ESD82_17015: F0F1 ATP synthase subunit alpha [K02111; EC 7.1.2.2, 7.2.2.1]
- atpD (ESD82_17005): F0F1 ATP synthase subunit beta [K02112; EC 7.1.2.2, 7.2.2.1]
- ESD82_17010: F0F1 ATP synthase subunit gamma [K02115]
- ctaD (ESD82_13965): cytochrome c oxidase subunit I [K02274; EC 7.1.1.9]
- coxB (ESD82_06105): cytochrome c oxidase subunit II [K02275; EC 7.1.1.9]
- ESD82_06085: cytochrome c oxidase subunit 3 [K02276; EC 7.1.1.9]
- cyoC (ESD82_10095): cytochrome o ubiquinol oxidase subunit III [K02299]
- cyoD (ESD82_10100): cytochrome o ubiquinol oxidase subunit IV [K02300]
- ESD82_12430: penicillin-binding protein 2 [K03587; EC 3.4.16.4]
- mtgA (ESD82_18690): monofunctional biosynthetic peptidoglycan transglycosylase [K03814; EC 2.4.99.28]
- ESD82_05355: penicillin-binding protein 1A [K05366; EC 2.4.99.28, 3.4.16.4]
- pbpC (ESD82_12695): penicillin-binding protein 1C [K05367; EC 2.4.99.28]
- mrdA (ESD82_04710): penicillin-binding protein 2 [K05515; EC 3.4.16.4]
- ESD82_13375: D-alanyl-D-alanine carboxypeptidase [K07258; EC 3.4.16.4]
- ESD82_14745: D-alanyl-D-alanine carboxypeptidase [K07258; EC 3.4.16.4]
- ESD82_15185: peptidase S13 [K07259; EC 3.4.16.4, 3.4.21.-]
- ESD82_03375: c-type cytochrome [K08738]
- ESD82_05320: cytochrome c family protein [K08738]
- ESD82_13970: cytochrome C [K08738]
- ESD82_03980: alpha-hydroxy-acid oxidizing protein [K29125; EC 1.1.5.15]
- ESD82_10305: alpha-hydroxy-acid oxidizing protein [K29125; EC 1.1.5.15]

[Modules complete in this genome]
- Valine/isoleucine biosynthesis, pyruvate => valine / 2-oxobutanoate => isoleucine (M00019)
- Serine biosynthesis, glycerate-3P => serine (M00020)
- Cysteine biosynthesis, serine => cysteine (M00021)
- Shikimate pathway, phosphoenolpyruvate + erythrose-4P => chorismate (M00022)
- Tryptophan biosynthesis, chorismate => tryptophan (M00023)
- Ornithine biosynthesis, glutamate => ornithine (M00028)
- De novo purine biosynthesis, PRPP + glutamine => IMP (M00048)
- Adenine ribonucleotide biosynthesis, IMP => ADP,ATP (M00049)
- Guanine ribonucleotide biosynthesis, IMP => GDP,GTP (M00050)
- Pyrimidine ribonucleotide biosynthesis, UMP => UDP/UTP,CDP/CTP (M00052)
- Cytochrome c oxidase, cbb3-type (M00156)
- Polyamine biosynthesis, arginine => ornithine => putrescine (M00134)
- Deoxyribonucleotide biosynthesis, ADP/GDP/CDP/UDP => dATP/dGTP/dCTP/dUTP (M00053)
- Leucine degradation, leucine => acetoacetate + acetyl-CoA (M00036)
- beta-Oxidation, acyl-CoA synthesis (M00086)
- C1-unit interconversion, prokaryotes (M00140)
- Cytochrome bd ubiquinol oxidase (M00153)
- Histidine degradation, histidine => N-formiminoglutamate => glutamate (M00045)
- NADH:quinone oxidoreductase, prokaryotes (M00144)
- Succinate dehydrogenase, prokaryotes (M00149)
- Citrate cycle, first carbon oxidation, oxaloacetate => 2-oxoglutarate (M00010)
- Glycolysis, core module involving three-carbon compounds (M00002)
- Gluconeogenesis, oxaloacetate => fructose-6P (M00003)
- Pentose phosphate pathway (Pentose phosphate cycle) (M00004)
- PRPP biosynthesis, ribose-5P => PRPP (M00005)
- Pentose phosphate pathway, oxidative phase, glucose-6P => ribulose-5P (M00006)
- Glycolysis (Embden-Meyerhof pathway), glucose => pyruvate (M00001)
- NAD biosynthesis, aspartate => quinolinate => NAD (M00115)
- Glutathione biosynthesis, glutamate => glutathione (M00118)
- Pentose phosphate pathway, non-oxidative phase, fructose-6P => ribose-5P (M00007)
- Entner-Doudoroff pathway, glucose-6P => glyceraldehyde-3P + pyruvate (M00008)
- Proline biosynthesis, glutamate => proline (M00015)
- Lysine biosynthesis, succinyl-DAP pathway, aspartate => lysine (M00016)
- Coenzyme A biosynthesis, pantothenate => CoA (M00120)
- Ethylmalonyl pathway (M00373)
- Cobalamin biosynthesis, cobyrinate a,c-diamide => cobalamin (M00122)
- Biotin biosynthesis, pimeloyl-ACP/CoA => biotin (M00123)
- Propanoyl-CoA metabolism, propanoyl-CoA => succinyl-CoA (M00741)
- Assimilatory sulfate reduction, sulfate => H2S (M00176)
- Denitrification, nitrate => nitrogen (M00529)
- Cytochrome bc1 complex respiratory unit (M00151)
- Cytochrome c oxidase, prokaryotes (M00155)
- UDP-Glc biosynthesis, Glc => UDP-Glc (M00549)
- Betaine biosynthesis, choline => betaine (M00555)
- Glycine cleavage system (M00621)
- Cytochrome o ubiquinol oxidase (M00417)
- Assimilatory nitrate reduction, nitrate => ammonia (M00531)
- Sulfur oxidation, SOX system, thiosulfate => sulfate (M00595)
- Catechol ortho-cleavage, catechol => 3-oxoadipate (M00568)
- Isoleucine biosynthesis, threonine => 2-oxobutanoate => isoleucine (M00570)
- Pimeloyl-ACP biosynthesis, BioC-BioH pathway, malonyl-ACP => pimeloyl-ACP (M00572)
- F-type ATPase, prokaryotes and chloroplasts (M00157)
- Phosphate acetyltransferase-acetate kinase pathway, acetyl-CoA => acetate (M00579)
- Leucine biosynthesis, 2-oxoisovalerate => 2-oxoisocaproate (M00432)
- Fatty acid biosynthesis, initiation (M00082)
- Fatty acid biosynthesis, elongation (M00083)
- CAM (Crassulacean acid metabolism), dark (M00168)
- Pyruvate oxidation, pyruvate => acetyl-CoA (M00307)
- Phosphatidylcholine (PC) biosynthesis, PE => PC (M00091)
- Phosphatidylethanolamine (PE) biosynthesis, PA => PS => PE (M00093)
- Reductive pentose phosphate cycle (Calvin cycle) (M00165)
- CAM (Crassulacean acid metabolism), light (M00169)
- Arginine biosynthesis, ornithine => arginine (M00844)
- dTDP-L-Rha biosynthesis, Glc-1P => dTDP-L-Rha (M00793)
- Glycogen biosynthesis, glucose-1P => glycogen/starch (M00854)
- Lipoic acid biosynthesis, plants and bacteria, octanoyl-ACP => dihydrolipoyl-E2/H (M00881)
- Molybdenum cofactor biosynthesis, GTP => molybdenum cofactor (M00880)
- Pyrimidine deoxyribonucleotide biosynthesis, UDP => dTTP (M00938)
- Proline degradation, proline => glutamate (M00970)
- Guanine ribonucleotide degradation, GMP => Urate (M00959)
- Cobalamin biosynthesis, aerobic, uroporphyrinogen III => precorrin 2 => cobyrinate a,c-diamide (M00925)
- UDP-GlcNAc biosynthesis, prokaryotes, Fru-6P => UDP-GlcNAc (M00909)
- Adenine ribonucleotide degradation, AMP => Urate (M00958)
- UDP-MurNAc biosynthesis, Fru-6P => UDP-MurNAc (M00995)
- PreQ1 biosynthesis, GTP => 7-Aminomethyl-7-deazaguanine (M00988)
- GDP-L-Col biosynthesis, GDP-Man => GDP-L-Col (M01017)
- UDP-Galf biosynthesis, UDP-Glc => UDP-Galf (M01004)
- GDP-Man biosynthesis, Fru-6P => GDP-Man (M01000)
